One subsystem of AGORA2 Streptococcus pneumoniae GA16531, a genome-scale metabolic model of Streptococcus pneumoniae GA16531, version 2.01: 9 reactions and 11 genes.

1. tRNA uracil 4-sulfurtransferase
   Adenylyl-[ThiS protein] + S-sulfanylcysteine-[IscS protein] + NADPH <-> AMP + HS-[IscS protein] + NADP+ + Thiocarboxy-[ThiS protein]  (cytosol)
   Genes: 760781.3.904_15.peg

2. thiazole phosphate synthesis
   ATP + L-cysteine + 1-deoxy-D-xylulose 5-phosphate + L-tyrosine -> 4-Hydroxy-benzyl alcohol + 4-Methyl-5-(2-phosphoethyl)-thiazole + L-alanine + AMP + CO2 + H2O + H+ + Diphosphate  (cytosol)
   Genes: unknown genes and SPAR40_RS09160

3. thiamine-phosphate diphosphorylase, EC 2.5.1.3
   2-Methyl-4-amino-5-hydroxymethylpyrimidine diphosphate + 4-Methyl-5-(2-phosphoethyl)-thiazole + H+ -> Diphosphate + Thiamin monophosphate  (cytosol)
   Genes: SPAR40_RS07410 or SPAR40_RS07375

4. Thiamine-phosphate diphosphorylase
   2-Methyl-4-amino-5-hydroxymethylpyrimidine diphosphate + 4-Methyl-5-[2-(phosphonooxy)ethyl]-1,3-thiazole-2-carboxylate + 2 H+ <-> CO2 + Diphosphate + Thiamin monophosphate  (cytosol)
   Genes: 760781.3.732_5.peg or 760781.3.739_5.peg

5. Thiamin Pyrophosphokinase (Ec 2.7.6.2)
   ATP + Thiamin -> AMP + H+ + Thiamine diphosphate  (cytosol)
   Genes: SPAR40_RS13440

6. thiaminase, EC 3.5.99.2
   H2O + Thiamin -> 4-Amino-5-hydroxymethyl-2-methylpyrimidine + 4-Methyl-5-(2-hydroxyethyl)-thiazole + H+  (cytosol)
   Genes: SPAR40_RS07395

7. hydroxymethylpyrimidine kinase (ATP), EC 2.7.1.49
   4-Amino-5-hydroxymethyl-2-methylpyrimidine + ATP -> 4-Amino-2-methyl-5-phosphomethylpyrimidine + ADP + H+  (cytosol)
   Genes: SPAR40_RS07415

8. phosphomethylpyrimidine kinase, EC 2.7.4.7
   4-Amino-2-methyl-5-phosphomethylpyrimidine + ATP -> 2-Methyl-4-amino-5-hydroxymethylpyrimidine diphosphate + ADP  (cytosol)
   Genes: 760781.3.740_18.peg

9. hydroxyethylthiazole kinase, EC 2.7.1.50
   4-Methyl-5-(2-hydroxyethyl)-thiazole + ATP -> 4-Methyl-5-(2-phosphoethyl)-thiazole + ADP + H+  (cytosol)
   Genes: SPAR40_RS07405

Subsystem: Thiamine metabolism